Galactose metabolism in Roseobacter litoralis Och 149
Subsystem of KBase model GCF_000154785.2, a genome-scale metabolic model of Roseobacter litoralis Och 149. It holds 7 reactions and 6 genes.
The model file names no subsystems; reactions are grouped by the subsystem or pathway that their identifiers have in BiGG, VMH, KEGG or MetaCyc, so a group may be only a fragment of its pathway.

- UDP-glucose <-> UDP-galactose in the cytosol. UDPglucose 4-epimerase (EC 5.1.3.2), encoded by RLO149_RS05805 and RLO149_RS18425 and RLO149_RS22625.
- ATP + 2-Dehydro-3-deoxy-D-galactonate <-> ADP + H+ + 2-Dehydro-3-deoxy-D-galactonate 6-phosphate in the cytosol. ATP:2-dehydro-3-deoxy-galactonokinase (EC 2.7.1.178, 2.7.1.58), encoded by RLO149_RS07625.
- 2-Dehydro-3-deoxy-D-galactonate 6-phosphate <-> Pyruvate + Glyceraldehyde3-phosphate in the cytosol. 2-dehydro-3-deoxy-D-galactonate-6-phosphate D-glyceraldehyde-3-phosphate-lyase (pyruvate-forming) (EC 4.1.2.21, 4.1.2.55), encoded by RLO149_RS07620.
- H2O + Stachyose -> Galactose + Melitose in the cytosol. a-galactosidase (stachyose) (EC 3.2.1.22), encoded by RLO149_RS07635.
- H2O + Melibiose <-> D-Glucose + Galactose in the cytosol. melibiose galactohydrolase (EC 3.2.1.22), encoded by RLO149_RS07635.
- H2O + Melitose -> Sucrose + Galactose in the cytosol. Raffinose galactohydrolase (EC 3.2.1.22), encoded by RLO149_RS07635.
- H2O + Manninotriose -> Galactose + Melibiose in the cytosol. rxn03838 (EC 3.2.1.22), encoded by RLO149_RS07635.

Genes: RLO149_RS05805, RLO149_RS18425, RLO149_RS22625, RLO149_RS07625, RLO149_RS07635, RLO149_RS07620